One subsystem of AGORA2 Lactobacillus delbrueckii subsp bulgaricus 2038, a genome-scale metabolic model of Lactobacillus delbrueckii subsp bulgaricus 2038, version 2.01: 4 reactions and 8 genes.
Reactions are grouped by the subsystem they have in other AGORA2 strains.

1. Adenine Phosphoribosyltransferase, EC 2.4.2.7, 2.4.2.8
   Adenine + 5-Phospho-alpha-D-ribose 1-diphosphate -> AMP + Diphosphate  (cytoplasm)
   Genes: WP_003623930.1 or LBU_RS05990

2. Guanine Phosphoribosyltransferase, EC 2.4.2.22, 2.4.2.7, 2.4.2.8
   Guanine + 5-Phospho-alpha-D-ribose 1-diphosphate -> GMP + Diphosphate  (cytoplasm)
   Genes: LBU_RS02280

3. Hypoxanthine Phosphoribosyltransferase (Hypoxanthine), EC 2.4.2.8
   Hypoxanthine + 5-Phospho-alpha-D-ribose 1-diphosphate -> IMP + Diphosphate  (cytoplasm)
   Genes: LBU_RS02280

4. uracil phosphoribosyltransferase, EC 2.4.2.9
   5-Phospho-alpha-D-ribose 1-diphosphate + uracil -> Diphosphate + UMP  (cytoplasm)
   Genes: (LBU_RS09220 or LBU_RS03015 or LBU_RS07460 or WP_002880062.1 or WP_011543740.1) and (LBU_RS09220 or LBU_RS07460)

Subsystem: Nucleotide salvage pathway